Cyanoamino acid metabolism in Burkholderia cenocepacia (strain HI2424)
Subsystem of Path2Models BMID000000141155, a genome-scale metabolic model of Burkholderia cenocepacia (strain HI2424). It holds 14 reactions and 26 genes.
The model assigns no subsystems; reactions are grouped by the KEGG pathway of their KEGG reaction, so a group may be only a fragment of its pathway. Arrows are two-way because the pipeline did not curate directions.

reaction | equation | compartment | EC | gene rule | PMID
5,10-Methylenetetrahydrofolate:glycine hydroxymethyltransferase | (6R)-5,10-methylenetetrahydrofolate + H2O + glycine ⇌ L-serine + (6S)-5,6,7,8-tetrahydrofolate | intracellular | 2.1.2.1 | Bcen2424_0806 or Bcen2424_5085 or Bcen2424_0146 or MetaCyc_GHR7_5160_MONOMER or MetaCyc_GHR7_830_MONOMER | -
alpha-Aminopropiononitrile aminohydrolase | H(+) + 2 H2O + alpha-aminopropionitrile ⇌ NH4(+) + alanine | intracellular | 3.5.5.1 | Bcen2424_0704 or Bcen2424_0740 | -
L-Asparagine amidohydrolase | NH4(+) + L-aspartate(1-) ⇌ L-asparagine zwitterion + H2O | intracellular | 3.5.1.1, 3.5.1.38, 3.5.5.4 | Bcen2424_1882 or Bcen2424_4843 or MetaCyc_GHR7_4136_MONOMER or MetaCyc_GHR7_1929_MONOMER | -
L-aspartate:ammonia ligase (AMP-forming) | H(+) + diphosphate(3-) + AMP + L-asparagine zwitterion ⇌ NH4(+) + ATP + L-aspartate(1-) | intracellular | 6.3.1.1, 6.3.5.4 | Bcen2424_1882 or Bcen2424_4843 or MetaCyc_GHR7_1812_MONOMER or MetaCyc_GHR7_4917_MONOMER | -
gamma-Amino-gamma-cyanobutanoate aminohydrolase | 2 H2O + gamma-Amino-gamma-cyanobutanoate ⇌ NH4(+) + glutamate(1-) | intracellular | 3.5.5.1 | Bcen2424_0704 or Bcen2424_0740 | -
Formamide amidohydrolase | formamide + H2O ⇌ NH4(+) + formate | intracellular | 3.5.1.49 | Bcen2424_4631 or MetaCyc_GHR7_4705_MONOMER | -
(5-Glutamyl)-peptide:amino-acid 5-glutamyltransferase | H2O + gamma-Glutamyl-beta-cyanoalanine ⇌ H(+) + 3-cyano-L-alaninate + L-glutamate | intracellular | 2.3.2.2 | Bcen2424_2673 or Bcen2424_2882 or Bcen2424_4181 or Bcen2424_4754 or Bcen2424_6219 | -
gamma-Glutamyl-beta-aminopropiononitrile amidohydrolase | H2O + gamma-glutamyl-beta-aminopropiononitrile ⇌ β-aminopropionitrile + L-glutamate | intracellular | 2.3.2.2 | Bcen2424_2673 or Bcen2424_2882 or Bcen2424_4181 or Bcen2424_4754 or Bcen2424_6219 | -
RXN-5341.c | H2O + linamarin ⇌ beta-D-glucose + 2-hydroxy-2-methylpropanenitrile | intracellular | 3.2.1.21 | Bcen2424_2414 or Bcen2424_4195 or Bcen2424_5652 or MetaCyc_GHR7_4269_MONOMER or MetaCyc_GHR7_2483_MONOMER | -
RXN-9674.c | beta-D-glucose + (2R)-2-hydroxy-2-methylbutanenitrile ⇌ lotaustralin + H2O | intracellular | 3.2.1.21 | Bcen2424_2414 or Bcen2424_4195 or Bcen2424_5652 or MetaCyc_GHR7_4269_MONOMER or MetaCyc_GHR7_2483_MONOMER | -
RXN-9588.c | H2O + dhurrin ⇌ beta-D-glucose + (S)-4-hydroxymandelonitrile | intracellular | 3.2.1.-, 3.2.1.21 | Bcen2424_2414 or Bcen2424_4195 or Bcen2424_5652 | -
amygdalin beta-glucosidase | H2O + (R)-amygdalin ⇌ (R)-prunasin + D-glucopyranose | intracellular | 3.2.1.117, 3.2.1.21 | Bcen2424_2414 or Bcen2424_4195 or Bcen2424_5652 | -
(R)-Prunasin beta-D-glucohydrolase | H2O + (R)-prunasin ⇌ mandelonitrile + D-glucopyranose | intracellular | 3.2.1.118, 3.2.1.21 | Bcen2424_2414 or Bcen2424_4195 or Bcen2424_5652 | -
(Z)-phenylacetaldehyde-oxime hydro-lyase | H2O + phenylacetonitrile ⇌ (Z)-phenylacetaldoxime | intracellular | 4.99.1.7 | MetaCyc_GHR7_4360_MONOMER | -

Genes: Bcen2424_1882, Bcen2424_4843, MetaCyc_GHR7_4136_MONOMER, MetaCyc_GHR7_1929_MONOMER, Bcen2424_0806, Bcen2424_5085, Bcen2424_0146, MetaCyc_GHR7_5160_MONOMER, MetaCyc_GHR7_830_MONOMER, Bcen2424_0704, Bcen2424_0740, Bcen2424_2673, Bcen2424_2882, Bcen2424_4181, Bcen2424_4754, Bcen2424_6219, Bcen2424_2414, Bcen2424_4195, Bcen2424_5652, MetaCyc_GHR7_4269_MONOMER, MetaCyc_GHR7_2483_MONOMER, Bcen2424_4631, MetaCyc_GHR7_4705_MONOMER, MetaCyc_GHR7_1812_MONOMER, MetaCyc_GHR7_4917_MONOMER, MetaCyc_GHR7_4360_MONOMER